Pathway: Aminoacyl-tRNA biosynthesis - Dolichospermum sp. DL01
KEGG pathway doc00970
Organism: Dolichospermum sp. DL01 (Prokaryotes > Bacteria > Cyanobacteriota > Dolichospermum)
The steps and any description are KEGG's general ones. This genome's genes are matched to them by orthology.
Only part of this genome's gene assignments is listed here.
Class: Genetic Information Processing > Translation

[Reactions]
- L-Alanine => L-Alanyl-tRNA. ATP + L-Alanine + tRNA(Ala) <=> AMP + Diphosphate + L-Alanyl-tRNA (R03038, EC 6.1.1.7). Catalysed by alanyl-tRNA synthetase: alaS (HEQ26_22425).
- L-Arginine => L-Arginyl-tRNA(Arg). ATP + L-Arginine + tRNA(Arg) <=> AMP + Diphosphate + L-Arginyl-tRNA(Arg) (R03646, EC 6.1.1.19). Catalysed by arginyl-tRNA synthetase: argS (HEQ26_18245).
- L-Asparagine => L-Asparaginyl-tRNA(Asn). ATP + L-Asparagine + tRNA(Asn) <=> AMP + Diphosphate + L-Asparaginyl-tRNA(Asn) (R03648, EC 6.1.1.22). Catalysed by asparaginyl-tRNA synthetase: asnS (HEQ26_21355).
- L-Asparaginyl-tRNA(Asn) => L-Aspartyl-tRNA(Asn). L-Asparaginyl-tRNA(Asn) + L-Glutamate + Orthophosphate + ADP <=> L-Aspartyl-tRNA(Asn) + L-Glutamine + ATP + H2O (R04212, EC 6.3.5.6). Catalysed by aspartyl-tRNA(Asn)/glutamyl-tRNA(Gln) amidotransferase subunit B: gatB (HEQ26_01950); aspartyl-tRNA(Asn)/glutamyl-tRNA(Gln) amidotransferase subunit C: gatC (HEQ26_02460).
- Glutaminyl-tRNA => L-Glutamyl-tRNA(Gln). Glutaminyl-tRNA + L-Glutamate + Orthophosphate + ADP <=> L-Glutamyl-tRNA(Gln) + L-Glutamine + ATP + H2O (R03905, EC 6.3.5.7). Catalysed by aspartyl-tRNA(Asn)/glutamyl-tRNA(Gln) amidotransferase subunit B: gatB; aspartyl-tRNA(Asn)/glutamyl-tRNA(Gln) amidotransferase subunit C: gatC.
- Glycine => Glycyl-tRNA(Gly). ATP + Glycine + tRNA(Gly) <=> AMP + Diphosphate + Glycyl-tRNA(Gly) (R03654, EC 6.1.1.14). Catalysed by glycyl-tRNA synthetase alpha chain: glyQ (HEQ26_11215).
- L-Isoleucine => L-Isoleucyl-tRNA(Ile). ATP + L-Isoleucine + tRNA(Ile) <=> AMP + Diphosphate + L-Isoleucyl-tRNA(Ile) (R03656, EC 6.1.1.5). Catalysed by isoleucyl-tRNA synthetase: ileS (HEQ26_20855).
- L-Leucine => L-Leucyl-tRNA. ATP + L-Leucine + tRNA(Leu) <=> AMP + Diphosphate + L-Leucyl-tRNA (R03657, EC 6.1.1.4). Catalysed by leucyl-tRNA synthetase: leuS (HEQ26_20895).
- L-Lysine => L-Lysyl-tRNA. ATP + L-Lysine + tRNA(Lys) <=> AMP + Diphosphate + L-Lysyl-tRNA (R03658, EC 6.1.1.6). Catalysed by lysyl-tRNA synthetase, class I: lysS (HEQ26_04785).
- L-Phenylalanine => L-Phenylalanyl-tRNA(Phe). ATP + L-Phenylalanine + tRNA(Phe) <=> AMP + Diphosphate + L-Phenylalanyl-tRNA(Phe) (R03660, EC 6.1.1.20). Catalysed by phenylalanyl-tRNA synthetase alpha chain: pheS (HEQ26_08170).
- L-Serine => L-Seryl-tRNA(Ser). ATP + L-Serine + tRNA(Ser) <=> AMP + Diphosphate + L-Seryl-tRNA(Ser) (R03662, EC 6.1.1.11). Catalysed by seryl-tRNA synthetase: serS (HEQ26_00925).
- L-Threonine => L-Threonyl-tRNA(Thr). ATP + L-Threonine + tRNA(Thr) <=> AMP + Diphosphate + L-Threonyl-tRNA(Thr) (R03663, EC 6.1.1.3). Catalysed by threonyl-tRNA synthetase: HEQ26_09255.
- L-Tryptophan => L-Tryptophanyl-tRNA(Trp). ATP + L-Tryptophan + tRNA(Trp) <=> AMP + Diphosphate + L-Tryptophanyl-tRNA(Trp) (R03664, EC 6.1.1.2). Catalysed by tryptophanyl-tRNA synthetase: trpS (HEQ26_03470).
- L-Aspartate => L-Aspartyl-tRNA(Asp). tRNA(Asp) + L-Aspartate + ATP <=> L-Aspartyl-tRNA(Asp) + Diphosphate + AMP (R05577, EC 6.1.1.12). Catalysed by aspartyl-tRNA synthetase: aspS (HEQ26_21015).
- L-Serine => L-Seryl-tRNA(Sec). ATP + L-Serine + tRNA(Sec) <=> AMP + Diphosphate + L-Seryl-tRNA(Sec) (R08218, EC 6.1.1.11). Catalysed by seryl-tRNA synthetase: serS.

[Other genes on the map]
- HEQ26_22595: tRNA-Ile [K14227]
